AGORA 1.03 Propionibacterium jensenii DSM 20535: Fatty acid oxidation
Organism: Propionibacterium jensenii DSM 20535
8 reactions and 4 genes.

1. acetyl-CoA C-acyltransferase (butanoyl-CoA) (r), EC 2.3.1.16, 2.3.1.9
   Acetyl-CoA + Butanoyl-CoA ⇌ 3-Oxohexanoyl-CoA + Coenzyme A  (cytosol)
   Genes: g.207245.CDS.2112 or g.207245.CDS.2112

2. acetyl-CoA C-acyltransferase (hexanoyl-CoA) (r), EC 2.3.1.9
   Acetyl-CoA + Hexanoyl-CoA (n-C6:0CoA) ⇌ 3-Oxooctanoyl-CoA + Coenzyme A  (cytosol)
   Genes: g.207245.CDS.2112

3. acetyl-CoA C-acyltransferase (octanoyl-CoA) (r), EC 2.3.1.16, 2.3.1.9
   Acetyl-CoA + Octanoyl-CoA (n-C8:0CoA) ⇌ 3-Oxodecanoyl-CoA + Coenzyme A  (cytosol)
   Genes: g.207245.CDS.2112

4. acetyl-CoA C-acyltransferase (decanoyl-CoA) (r), EC 2.3.1.9
   Acetyl-CoA + Decanoyl-CoA (n-C10:0CoA) ⇌ 3-Oxododecanoyl-CoA + Coenzyme A  (cytosol)
   Genes: g.207245.CDS.2112

5. acetyl-CoA C-acyltransferase (dodecanoyl-CoA) (r), EC 2.3.1.16, 2.3.1.9
   Acetyl-CoA + Dodecanoyl-CoA (n-C12:0CoA) ⇌ 3-Oxotetradecanoyl-CoA + Coenzyme A  (cytosol)
   Genes: g.207245.CDS.2112

6. acetyl-CoA C-acyltransferase (tetradecanoyl-CoA) (r), EC 2.3.1.155, 2.3.1.16, 2.3.1.9
   Acetyl-CoA + Tetradecanoyl-CoA (n-C14:0CoA) ⇌ 3-oxopalmitoyl-CoA(4-) + Coenzyme A  (cytosol)
   Genes: g.207245.CDS.2112

7. Acetyl Coenzyme A Acp Transacylase, EC 2.3.1.-, 2.3.1.179, 2.3.1.180
   acyl carrier protein + Acetyl-CoA ⇌ Acetyl-ACP + Coenzyme A  (cytosol)
   Genes: g.207245.CDS.1419 and g.207245.CDS.1367

8. Malonyl Coenzyme A-Acp Transacylase, EC 2.3.1.-, 2.3.1.0, 2.3.1.39
   acyl carrier protein + Malonyl-CoA ⇌ Coenzyme A + Malonyl-[acyl-carrier protein]  (cytosol)
   Genes: g.207245.CDS.1338